Histidine metabolism in Porphyromonas gingivalis (strain ATCC BAA-308 / W83)
Subsystem of Path2Models BMID000000141552, a genome-scale metabolic model of Porphyromonas gingivalis (strain ATCC BAA-308 / W83). It holds 8 reactions and 8 genes.
The model assigns no subsystems; reactions are grouped by the KEGG pathway of their KEGG reaction, so a group may be only a fragment of its pathway. Arrows are two-way because the pipeline did not curate directions.

1. 4-imidazolone-5-propanoate amidohydrolase, EC 3.5.2.7
   H(+) + H2O + 4-Imidazolone-5-propanoate <-> H(+) + N-formimidoyl-L-glutamate(1-)  (intracellular)
   Genes: PG0328 or MetaCyc_GHX8_297_MONOMER
   KEGG R02288

2. 5-Formiminotetrahydrofolate:L-glutamate N-formiminotransferase, EC 2.1.2.5, 4.3.1.4
   L-glutamate + 5-formimidoyltetrahydrofolate(2-) <-> N-formimidoyl-L-glutamate(1-) + (6S)-5,6,7,8-tetrahydrofolate  (intracellular)
   Genes: PG0329
   KEGG R02287

3. N-Formimino-L-glutamate formiminohydrolase, EC 3.5.3.8
   H2O + N-formimidoyl-L-glutamate(1-) <-> formamide + L-glutamate  (intracellular)
   Genes: PG0329
   KEGG R02285

4. 4,5-Dihydro-4-oxo-5-imidazolepropanoate hydro-lyase, EC 4.2.1.49
   H(+) + 4-Imidazolone-5-propanoate <-> H(+) + H2O + trans-urocanate  (intracellular)
   Genes: PG1872 or MetaCyc_GHX8_1689_MONOMER
   KEGG R02914

5. L-histidine ammonia-lyase (urocanate-forming), EC 4.3.1.3
   NH4(+) + trans-urocanate <-> L-histidine zwitterion  (intracellular)
   Genes: PG0324 or MetaCyc_GHX8_293_MONOMER
   KEGG R01168

6. S-adenosyl-L-methionine:L-histidine N-methyltransferase, EC 2.1.1.-
   H(+) + S-adenosyl-L-homocysteine + N(pros)-methyl-L-histidine <-> L-histidine zwitterion + S-adenosyl-L-methionine  (intracellular)
   Genes: PG1730
   KEGG R01159

7. R04282
   H(+) + H2O + 4-Imidazolone-5-propanoate <-> H(+) + formyl-isoglutamine  (intracellular)
   KEGG R04282

8. R00270
   H(+) + H2O + 4-oxoglutaramate <-> H(+) + NH4(+) + 2-oxoglutarate  (intracellular)
   KEGG R00270